Other glycan degradation - Escherichia coli O8 IAI1 (commensal)
KEGG pathway ecr00511
Organism: Escherichia coli O8 IAI1 (commensal) (Prokaryotes > Bacteria > Enterobacteria > Escherichia)
The steps and any description are KEGG's general ones. This genome's genes are matched to them by orthology.
Class: Metabolism > Glycan biosynthesis and metabolism

Genes
- lacZ (ECIAI1_0345): beta-D-galactosidase [K01190; EC 3.2.1.23]
- ebgA (ECIAI1_3223): cryptic beta-D-galactosidase, alpha subunit [K12111; EC 3.2.1.23]
- ebgC (ECIAI1_3224): cryptic beta-D-galactosidase, beta subunit [K12112]
- ECIAI1_1941: putative Alpha-mannosidase [K01191; EC 3.2.1.24]
